Folate biosynthesis in an organism or community that the file does not name
Subsystem of allOutput (diCenzo-GC/S_meliloti_pSymA_swapping), a genome-scale metabolic model of an organism or community that the file does not name. It holds 13 reactions and 12 genes.
The model file names no subsystems; reactions are grouped by the subsystem or pathway that their identifiers have in BiGG, VMH, KEGG or MetaCyc, so a group may be only a fragment of its pathway.

- H2O + GTP -> Formamidopyrimidine nucleoside triphosphate in the cytosol. GTP 7,8-8,9-dihydrolase (EC 3.5.4.16), encoded by Annotated_BL225C.CDS.8189.
- H2O + Formamidopyrimidine nucleoside triphosphate <-> H+ + Formate + 2,5-Diaminopyrimidine nucleoside triphosphate in the cytosol. Formamidopyrimidine nucleoside triphosphate 7,8-8,9-dihydrolase (EC 3.5.4.16), encoded by Annotated_BL225C.CDS.8189.
- 2,5-Diaminopyrimidine nucleoside triphosphate <-> 2,5-Diamino-6-(5'-triphosphoryl-3',4'-trihydroxy-2'-oxopentyl)- amino-4-oxopyrimidine in the cytosol. GTP 7,8-8,9-dihydrolase (EC 3.5.4.16), encoded by Annotated_BL225C.CDS.8189.
- 2,5-Diamino-6-(5'-triphosphoryl-3',4'-trihydroxy-2'-oxopentyl)- amino-4-oxopyrimidine -> H2O + 7,8-Dihydroneopterin 3'-triphosphate in the cytosol. 2-Amino-4-hydroxy-6-(erythro-1,2,3-trihydroxypropyl) (EC 3.5.4.16), encoded by Annotated_BL225C.CDS.8189.
- 3 H2O + 7,8-Dihydroneopterin 3'-triphosphate -> 3 H+ + 3 Phosphate + Dihydroneopterin in the cytosol. 2-Amino-4-hydroxy-6-(erythro-1,2,3-trihydroxypropyl) (EC 3.1.3.1), encoded by (Annotated_BL225C.CDS.8025 or Annotated_BL225C.CDS.9946) or (Annotated_BL225C.CDS.12810 or Annotated_BL225C.CDS.6990).
- Dihydroneopterin <-> Glycolaldehyde + 6-hydroxymethyl dihydropterin in the cytosol. 2-Amino-4-hydroxy-6-(D-erythro-1,2,3-trihydroxypropyl)-7,8- (EC 4.1.2.25), encoded by Annotated_BL225C.CDS.8696.
- ABEE + 6-hydroxymethyl dihydropterin <-> H2O + Dihydropteroate in the cytosol. 2-Amino-4-hydroxy-6-hydroxymethyl-7,8-dihydropteridine:4- (EC 2.5.1.15), encoded by Annotated_BL225C.CDS.8697.
- ATP + L-Glutamate + Dihydropteroate -> H+ + Phosphate + ADP + Dihydrofolate in the cytosol. 7,8-dihydropteroate:L-glutamate ligase (ADP-forming) (EC 6.3.2.12, 6.3.2.17), encoded by Annotated_BL225C.CDS.10272 and Annotated_BL225C.CDS.10272.
- ATP + 6-hydroxymethyl dihydropterin <-> AMP + 2-Amino-4-hydroxy-6-hydroxymethyl-7-8-dihydropteridinediphosphate in the cytosol. ATP:2-amino-4-hydroxy-6-hydroxymethyl-7,8-dihydropteridine (EC 2.7.6.3), encoded by Annotated_BL225C.CDS.8695.
- ABEE + 2-Amino-4-hydroxy-6-hydroxymethyl-7-8-dihydropteridinediphosphate -> PPi + Dihydropteroate in the cytosol. 2-Amino-4-hydroxy-6-hydroxymethyl-7,8-dihydropteridine- (EC 2.5.1.15), encoded by Annotated_BL225C.CDS.8697.
- L-Glutamine + Chorismate <-> L-Glutamate + ADC in the cytosol. chorismate:L-glutamine aminotransferase (EC 2.6.1.85), encoded by Annotated_BL225C.CDS.9761 or Annotated_BL225C.CDS.9343 or Annotated_BL225C.CDS.9343.
- Tetrahydrofolate + ATP + L-Glutamate -> H+ + Phosphate + ADP + THF-L-glutamate in the cytosol. Tetrahydrofolate:L-glutamate gamma-ligase (ADP-forming) (EC 6.3.2.17), encoded by Annotated_BL225C.CDS.10272 and Annotated_BL225C.CDS.10272.
- ADC -> H+ + Pyruvate + ABEE in the cytosol. 4-amino-4-deoxychorismate pyruvate-lyase (EC 4.1.3.38), encoded by Annotated_BL225C.CDS.9762.

Genes: Annotated_BL225C.CDS.8189, Annotated_BL225C.CDS.10272, Annotated_BL225C.CDS.9761, Annotated_BL225C.CDS.9343, Annotated_BL225C.CDS.8697, Annotated_BL225C.CDS.8695, Annotated_BL225C.CDS.8696, Annotated_BL225C.CDS.8025, Annotated_BL225C.CDS.9946, Annotated_BL225C.CDS.12810, Annotated_BL225C.CDS.6990, Annotated_BL225C.CDS.9762